Pathway: Purine metabolism - Pseudomonas putida ND6
KEGG pathway ppi00230
Organism: Pseudomonas putida ND6 (Prokaryotes > Bacteria > other Gammaproteobacteria > Pseudomonas)
Derived from the reference map by orthology, which does not show that the pathway is active here.
Class: Metabolism > Nucleotide metabolism

De novo purine biosynthesis, PRPP + glutamine => IMP (module M00048, complete in this genome)
(1) 5-Phospho-alpha-D-ribose 1-diphosphate + L-Glutamine => 5-Phosphoribosylamine. 5-Phosphoribosylamine + Diphosphate + L-Glutamate <=> L-Glutamine + 5-Phospho-alpha-D-ribose 1-diphosphate + H2O (R01072, EC 2.4.2.14). Catalysed by amidophosphoribosyltransferase: YSA_01822.
(2) 5-Phosphoribosylamine => 5'-Phosphoribosylglycinamide. ATP + 5-Phosphoribosylamine + Glycine <=> ADP + Orthophosphate + 5'-Phosphoribosylglycinamide (R04144, EC 6.3.4.13). Catalysed by phosphoribosylamine---glycine ligase: YSA_03755.
(3) 5'-Phosphoribosylglycinamide => 5'-Phosphoribosyl-N-formylglycinamide. 10-Formyltetrahydrofolate + 5'-Phosphoribosylglycinamide <=> Tetrahydrofolate + 5'-Phosphoribosyl-N-formylglycinamide (R04325, EC 2.1.2.2). Catalysed by phosphoribosylglycinamide formyltransferase 1: YSA_02450. Alternatively: Formate + ATP + 5'-Phosphoribosylglycinamide <=> ADP + Orthophosphate + 5'-Phosphoribosyl-N-formylglycinamide (R06974, EC 6.3.1.21). Catalysed by phosphoribosylglycinamide formyltransferase 2: YSA_02730.
(4) 5'-Phosphoribosyl-N-formylglycinamide => 2-(Formamido)-N1-(5'-phosphoribosyl)acetamidine. ATP + 5'-Phosphoribosyl-N-formylglycinamide + L-Glutamine + H2O <=> ADP + Orthophosphate + 2-(Formamido)-N1-(5'-phosphoribosyl)acetamidine + L-Glutamate (R04463, EC 6.3.5.3). Catalysed by phosphoribosylformylglycinamidine synthase: YSA_07161.
(5) 2-(Formamido)-N1-(5'-phosphoribosyl)acetamidine => Aminoimidazole ribotide. ATP + 2-(Formamido)-N1-(5'-phosphoribosyl)acetamidine <=> ADP + Orthophosphate + Aminoimidazole ribotide (R04208, EC 6.3.3.1). Catalysed by phosphoribosylformylglycinamidine cyclo-ligase: YSA_02447.
(6) Aminoimidazole ribotide => 5-Carboxyamino-1-(5-phospho-D-ribosyl)imidazole. ATP + Aminoimidazole ribotide + HCO3- <=> ADP + Orthophosphate + 5-Carboxyamino-1-(5-phospho-D-ribosyl)imidazole (R07404, EC 6.3.4.18). Catalysed by 5-(carboxyamino)imidazole ribonucleotide synthase: YSA_04903.
(7) 5-Carboxyamino-1-(5-phospho-D-ribosyl)imidazole <=> 1-(5-Phospho-D-ribosyl)-5-amino-4-imidazolecarboxylate (R07405, EC 5.4.99.18). Catalysed by 5-(carboxyamino)imidazole ribonucleotide mutase: YSA_04905.
(8) 1-(5-Phospho-D-ribosyl)-5-amino-4-imidazolecarboxylate <=> 1-(5'-Phosphoribosyl)-5-amino-4-(N-succinocarboxamide)-imidazole. ATP + 1-(5-Phospho-D-ribosyl)-5-amino-4-imidazolecarboxylate + L-Aspartate <=> ADP + Orthophosphate + 1-(5'-Phosphoribosyl)-5-amino-4-(N-succinocarboxamide)-imidazole (R04591, EC 6.3.2.6). Catalysed by phosphoribosylaminoimidazole-succinocarboxamide synthase: YSA_07564.
(9) 1-(5'-Phosphoribosyl)-5-amino-4-(N-succinocarboxamide)-imidazole <=> 1-(5'-Phosphoribosyl)-5-amino-4-imidazolecarboxamide. 1-(5'-Phosphoribosyl)-5-amino-4-(N-succinocarboxamide)-imidazole <=> Fumarate + 1-(5'-Phosphoribosyl)-5-amino-4-imidazolecarboxamide (R04559, EC 4.3.2.2). Catalysed by adenylosuccinate lyase: YSA_08737.
(10) 1-(5'-Phosphoribosyl)-5-amino-4-imidazolecarboxamide => 1-(5'-Phosphoribosyl)-5-formamido-4-imidazolecarboxamide. 10-Formyltetrahydrofolate + 1-(5'-Phosphoribosyl)-5-amino-4-imidazolecarboxamide <=> Tetrahydrofolate + 1-(5'-Phosphoribosyl)-5-formamido-4-imidazolecarboxamide (R04560, EC 2.1.2.3). Catalysed by phosphoribosylaminoimidazolecarboxamide formyltransferase / IMP cyclohydrolase: YSA_03754.
(11) 1-(5'-Phosphoribosyl)-5-formamido-4-imidazolecarboxamide <=> IMP. IMP + H2O <=> 1-(5'-Phosphoribosyl)-5-formamido-4-imidazolecarboxamide (R01127, EC 3.5.4.10). Catalysed by phosphoribosylaminoimidazolecarboxamide formyltransferase / IMP cyclohydrolase: YSA_03754.

Adenine ribonucleotide degradation, AMP => Urate (module M00958, complete in this genome)
(1) AMP => IMP. Reaction R00181. No gene is listed for this step.
(2) IMP => Inosine. IMP + H2O <=> Inosine + Orthophosphate (R01126, EC 3.1.3.5, 3.1.3.-). Catalysed by 5'-nucleotidase: YSA_00512, YSA_02819; 5'/3'-nucleotidase: YSA_02531; GMP/IMP 5'-nucleotidase: YSA_05501.
(3) From the substrate of step 1: AMP => Adenosine. AMP + H2O <=> Adenosine + Orthophosphate (R00183, EC 3.1.3.5). Catalysed by 5'-nucleotidase: YSA_00512, YSA_02819; 5'/3'-nucleotidase: YSA_02531.
(4) Adenosine => Inosine. Adenosine + H2O <=> Inosine + Ammonia (R01560, EC 3.5.4.4). Catalysed by purine-nucleoside/S-methyl-5'-thioadenosine phosphorylase / adenosine deaminase: YSA_06294.
(5) Inosine <=> Hypoxanthine. Inosine + Orthophosphate <=> Hypoxanthine + alpha-D-Ribose 1-phosphate (R01863, EC 2.4.2.1). Catalysed by purine-nucleoside/S-methyl-5'-thioadenosine phosphorylase / adenosine deaminase: YSA_06294; purine/pyrimidine-nucleoside phosphorylase: YSA_08340.
(6) Hypoxanthine => Xanthine. Hypoxanthine + NAD+ + H2O <=> Xanthine + NADH + H+ (R01768, EC 1.17.1.4). Catalysed by xanthine dehydrogenase YagR molybdenum-binding subunit: YSA_11050; xanthine dehydrogenase YagS FAD-binding subunit: YSA_11048; xanthine dehydrogenase small subunit: YSA_08283; xanthine dehydrogenase large subunit: YSA_08281; xanthine dehydrogenase YagT iron-sulfur-binding subunit: YSA_11046.
(7) Xanthine => Urate. Xanthine + NAD+ + H2O <=> Urate + NADH + H+ (R02103, EC 1.17.1.4). Catalysed by xanthine dehydrogenase YagR molybdenum-binding subunit: YSA_11050; xanthine dehydrogenase YagS FAD-binding subunit: YSA_11048; xanthine dehydrogenase small subunit: YSA_08283; xanthine dehydrogenase large subunit: YSA_08281; xanthine dehydrogenase YagT iron-sulfur-binding subunit: YSA_11046.

Guanine ribonucleotide biosynthesis, IMP => GDP,GTP (module M00050, complete in this genome)
(1) IMP => Xanthosine 5'-phosphate. IMP + NAD+ + H2O <=> Xanthosine 5'-phosphate + NADH + H+ (R01130, EC 1.1.1.205). Catalysed by IMP dehydrogenase: YSA_07145.
(2) Xanthosine 5'-phosphate => GMP. ATP + Xanthosine 5'-phosphate + Ammonia <=> AMP + Diphosphate + GMP (R01230, EC 6.3.5.2). Catalysed by GMP synthase (glutamine-hydrolysing): YSA_07147. Alternatively: ATP + Xanthosine 5'-phosphate + L-Glutamine + H2O <=> AMP + Diphosphate + GMP + L-Glutamate (R01231, EC 6.3.5.2). Catalysed by GMP synthase (glutamine-hydrolysing): YSA_07147.
(3) GMP <=> GDP. ATP + GMP <=> ADP + GDP (R00332, EC 2.7.4.8). Catalysed by guanylate kinase: YSA_04831.
(4) GDP <=> GTP. ATP + GDP <=> ADP + GTP (R00330, EC 2.7.4.6). Catalysed by nucleoside-diphosphate kinase: YSA_06783.

Adenine ribonucleotide biosynthesis, IMP => ADP,ATP (module M00049, complete in this genome)
(1) IMP => N6-(1,2-Dicarboxyethyl)-AMP. GTP + IMP + L-Aspartate <=> GDP + Orthophosphate + N6-(1,2-Dicarboxyethyl)-AMP (R01135, EC 6.3.4.4). Catalysed by adenylosuccinate synthase: YSA_03888.
(2) N6-(1,2-Dicarboxyethyl)-AMP => AMP. N6-(1,2-Dicarboxyethyl)-AMP <=> Fumarate + AMP (R01083, EC 4.3.2.2). Catalysed by adenylosuccinate lyase: YSA_08737.
(3) AMP <=> ADP. ATP + AMP <=> 2 ADP (R00127, EC 2.7.4.3). Catalysed by adenylate kinase: YSA_02638.
(4) ADP <=> ATP. ATP + NDP <=> ADP + Nucleoside triphosphate (R00331, EC 2.7.4.6). Catalysed by nucleoside-diphosphate kinase: YSA_06783.

Deoxyribonucleotide biosynthesis, ADP/GDP/CDP/UDP => dATP/dGTP/dCTP/dUTP (module M00053, complete in this genome)
(1) ADP => dADP. dADP + Thioredoxin disulfide + H2O <=> Thioredoxin + ADP (R02017, EC 1.17.4.1). Catalysed by ribonucleoside-diphosphate reductase alpha chain: YSA_07437; ribonucleoside-diphosphate reductase beta chain: YSA_07431.
(2) dADP <=> dATP. ATP + dADP <=> ADP + dATP (R01137, EC 2.7.4.6). Catalysed by nucleoside-diphosphate kinase: YSA_06783.
(3) New starting compound: GDP => dGDP. dGDP + Thioredoxin disulfide + H2O <=> GDP + Thioredoxin (R02019, EC 1.17.4.1). Catalysed by ribonucleoside-diphosphate reductase alpha chain: YSA_07437; ribonucleoside-diphosphate reductase beta chain: YSA_07431.
(4) dGDP <=> dGTP. ATP + dGDP <=> ADP + dGTP (R01857, EC 2.7.4.6). Catalysed by nucleoside-diphosphate kinase: YSA_06783.
(5) New starting compound: CDP => dCDP. dCDP + Thioredoxin disulfide + H2O <=> Thioredoxin + CDP (R02024, EC 1.17.4.1). Catalysed by ribonucleoside-diphosphate reductase alpha chain: YSA_07437; ribonucleoside-diphosphate reductase beta chain: YSA_07431.
(6) dCDP => dCTP. ATP + dCDP <=> ADP + dCTP (R02326, EC 2.7.4.6). Catalysed by nucleoside-diphosphate kinase: YSA_06783.
(7) New starting compound: UDP => dUDP. dUDP + Thioredoxin disulfide + H2O <=> Thioredoxin + UDP (R02018, EC 1.17.4.1). Catalysed by ribonucleoside-diphosphate reductase alpha chain: YSA_07437; ribonucleoside-diphosphate reductase beta chain: YSA_07431.
(8) dUDP => dUTP. ATP + dUDP <=> ADP + dUTP (R02331, EC 2.7.4.6). Catalysed by nucleoside-diphosphate kinase: YSA_06783.

Guanine ribonucleotide degradation, GMP => Urate (module M00959, complete in this genome)
(1) GMP => Guanosine. GMP + H2O <=> Guanosine + Orthophosphate (R01227, EC 3.1.3.5, 3.1.3.-). Catalysed by 5'-nucleotidase: YSA_00512, YSA_02819; 5'/3'-nucleotidase: YSA_02531; GMP/IMP 5'-nucleotidase: YSA_05501.
(2) Guanosine <=> Guanine. Guanosine + Orthophosphate <=> Guanine + alpha-D-Ribose 1-phosphate (R02147, EC 2.4.2.1). Catalysed by purine-nucleoside/S-methyl-5'-thioadenosine phosphorylase / adenosine deaminase: YSA_06294; purine/pyrimidine-nucleoside phosphorylase: YSA_08340.
(3) Guanine => Xanthine. Guanine + H2O <=> Xanthine + Ammonia (R01676, EC 3.5.4.3). Catalysed by guanine deaminase: YSA_08278.
(4) Xanthine => Urate. Reaction R02103 (YSA_11050, YSA_11048, YSA_08283, YSA_08281, YSA_11046), as in step 7 of module M00958.

Purine degradation, xanthine => urea (module M00546, partly present)
(1) Xanthine => Urate. Reaction R02103 (YSA_11050, YSA_11048, YSA_08283, YSA_08281, YSA_11046), as in step 7 of module M00958.
(2) Urate => 5-Hydroxyisourate. Reaction R02106 or R09514. No gene is listed for this step.
(3) 5-Hydroxyisourate => 5-Hydroxy-2-oxo-4-ureido-2,5-dihydro-1H-imidazole-5-carboxylate. 5-Hydroxyisourate + H2O <=> 5-Hydroxy-2-oxo-4-ureido-2,5-dihydro-1H-imidazole-5-carboxylate (R06601, EC 3.5.2.17). Catalysed by 5-hydroxyisourate hydrolase: YSA_08265.
(4) 5-Hydroxy-2-oxo-4-ureido-2,5-dihydro-1H-imidazole-5-carboxylate => (S)-Allantoin. 5-Hydroxy-2-oxo-4-ureido-2,5-dihydro-1H-imidazole-5-carboxylate <=> (S)-Allantoin + CO2 (R06604, EC 4.1.1.97). Catalysed by 2-oxo-4-hydroxy-4-carboxy-5-ureidoimidazoline decarboxylase: YSA_08261.
(5) (S)-Allantoin <=> Allantoate. (S)-Allantoin + H2O <=> Allantoate (R02425, EC 3.5.2.5). Catalysed by allantoinase: YSA_08263.
(6) Allantoate <=> Urea. Reaction R02422. No gene is listed for this step.

Further reactions
D-Ribose 5-phosphate => 5-Phospho-alpha-D-ribose 1-diphosphate. ATP + D-Ribose 5-phosphate <=> AMP + 5-Phospho-alpha-D-ribose 1-diphosphate (R01049, EC 2.7.6.1). Catalysed by ribose-phosphate pyrophosphokinase: YSA_06514, YSA_09783.
1-(5'-Phosphoribosyl)-5-amino-4-imidazolecarboxamide <=> 5-Amino-4-imidazolecarboxyamide. 1-(5'-Phosphoribosyl)-5-amino-4-imidazolecarboxamide + Diphosphate <=> 5-Amino-4-imidazolecarboxyamide + 5-Phospho-alpha-D-ribose 1-diphosphate (R04378, EC 2.4.2.7). Catalysed by adenine phosphoribosyltransferase: YSA_08311.
AMP => Adenine. AMP + H2O <=> Adenine + D-Ribose 5-phosphate (R00182, EC 3.2.2.4). Catalysed by AMP nucleosidase: YSA_03670; pyrimidine/purine-5'-nucleotide nucleosidase: YSA_09487.
Adenine => Hypoxanthine. Adenine + H2O <=> Hypoxanthine + Ammonia (R01244, EC 3.5.4.2). Catalysed by adenine deaminase: YSA_06207.
Hypoxanthine => IMP. IMP + Diphosphate <=> Hypoxanthine + 5-Phospho-alpha-D-ribose 1-diphosphate (R01132, EC 2.4.2.8). Catalysed by hypoxanthine phosphoribosyltransferase: YSA_06561.
dAMP <=> dADP. ATP + dAMP <=> ADP + dADP (R01547, EC 2.7.4.3). Catalysed by adenylate kinase: YSA_02638.
dAMP <=> Deoxyadenosine. dAMP + H2O <=> Deoxyadenosine + Orthophosphate (R02088, EC 3.1.3.5). Catalysed by 5'-nucleotidase: YSA_00512, YSA_02819; 5'/3'-nucleotidase: YSA_02531.
AMP <=> Adenine. AMP + Diphosphate <=> Adenine + 5-Phospho-alpha-D-ribose 1-diphosphate (R00190, EC 2.4.2.7). Catalysed by adenine phosphoribosyltransferase: YSA_08311.
Adenosine <=> Adenine. Adenosine + Orthophosphate <=> Adenine + alpha-D-Ribose 1-phosphate (R01561, EC 2.4.2.1). Catalysed by purine-nucleoside/S-methyl-5'-thioadenosine phosphorylase / adenosine deaminase: YSA_06294; purine/pyrimidine-nucleoside phosphorylase: YSA_08340.
Xanthine => Xanthosine 5'-phosphate. Xanthosine 5'-phosphate + Diphosphate <=> Xanthine + 5-Phospho-alpha-D-ribose 1-diphosphate (R02142, EC 2.4.2.22, 2.4.2.8). Catalysed by hypoxanthine phosphoribosyltransferase: YSA_06561; xanthine phosphoribosyltransferase: YSA_04657.
Xanthosine 5'-phosphate => Xanthosine. Xanthosine 5'-phosphate + H2O <=> Xanthosine + Orthophosphate (R02719, EC 3.1.3.5). Catalysed by 5'-nucleotidase: YSA_00512, YSA_02819; 5'/3'-nucleotidase: YSA_02531.
Xanthosine <=> Xanthine. Xanthosine + Orthophosphate <=> Xanthine + alpha-D-Ribose 1-phosphate (R02297, EC 2.4.2.1). Catalysed by purine/pyrimidine-nucleoside phosphorylase: YSA_08340.
(S)-Allantoin <=> (R)(-)-Allantoin (R03925, EC 5.1.99.3). Catalysed by allantoin racemase: YSA_08207.
(S)-Ureidoglycine => (S)-Ureidoglycolate. (S)-Ureidoglycine + H2O <=> (S)-Ureidoglycolate + Ammonia (R05554, EC 3.5.3.26). Catalysed by (S)-ureidoglycine aminohydrolase: YSA_00055.
(S)-Ureidoglycolate <=> Urea + Glyoxylate. (S)-Ureidoglycolate <=> Glyoxylate + Urea (R00776, EC 4.3.2.3). Catalysed by ureidoglycolate lyase: YSA_08259.
Urea => HCO3- + Ammonia. Urea + 2 H2O <=> HCO3- + 2 Ammonia (R13420, EC 3.5.1.5). Catalysed by urease subunit alpha: YSA_09908; urease subunit beta: YSA_09907; urease subunit gamma: YSA_09905.
Carbamoyl phosphate => HCO3- + Ammonia. ATP + Ammonia + HCO3- <=> ADP + Carbamoyl phosphate + H2O (R00150, EC 2.7.2.2). Catalysed by carbamate kinase: YSA_07079.
P1,P4-Bis(5'-adenosyl)tetraphosphate => ADP. P1,P4-Bis(5'-adenosyl)tetraphosphate + H2O <=> 2 ADP (R00125, EC 3.6.1.41). Catalysed by bis(5'-nucleosyl)-tetraphosphatase (symmetrical): YSA_05810.
ATP => AMP. ATP + H2O <=> AMP + Diphosphate (R00087, EC 3.6.1.9). Catalysed by nucleoside triphosphate diphosphatase: YSA_02466.
ATP => 3',5'-Cyclic AMP. ATP <=> 3',5'-Cyclic AMP + Diphosphate (R00089, EC 4.6.1.1). Catalysed by adenylate cyclase, class 1: YSA_04575.
3',5'-Cyclic AMP => AMP. 3',5'-Cyclic AMP + H2O <=> AMP (R00191, EC 3.1.4.53). Catalysed by 3',5'-cyclic-AMP phosphodiesterase: YSA_03941.
Guanine => GMP. GMP + Diphosphate <=> Guanine + 5-Phospho-alpha-D-ribose 1-diphosphate (R01229, EC 2.4.2.22, 2.4.2.8). Catalysed by hypoxanthine phosphoribosyltransferase: YSA_06561; xanthine phosphoribosyltransferase: YSA_04657.
dGTP => dGMP. dGTP + H2O <=> dGMP + Diphosphate (R01855, EC 3.6.1.-). Catalysed by XTP/dITP diphosphohydrolase: YSA_04335.
dGMP <=> Deoxyguanosine. dGMP + H2O <=> Deoxyguanosine + Orthophosphate (R01968, EC 3.1.3.5). Catalysed by 5'-nucleotidase: YSA_00512, YSA_02819; 5'/3'-nucleotidase: YSA_02531.
dGMP <=> dGDP. ATP + dGMP <=> ADP + dGDP (R02090, EC 2.7.4.8). Catalysed by guanylate kinase: YSA_04831.
N6-Succino-2-amino-2'-deoxyadenylate => dZMP. N6-Succino-2-amino-2'-deoxyadenylate <=> dZMP + Fumarate (R12851, EC 4.3.2.2). Catalysed by adenylosuccinate lyase: YSA_08737.
dZMP => dZDP. dZMP + ATP <=> dZDP + ADP (R12852, EC 2.7.4.8). Catalysed by guanylate kinase: YSA_04831.
dZDP => dZTP. dZDP + ATP <=> dZTP + ADP (R12853, EC 2.7.4.6). Catalysed by nucleoside-diphosphate kinase: YSA_06783.
dGTP => Deoxyguanosine. dGTP + H2O <=> Deoxyguanosine + Triphosphate (R01856, EC 3.1.5.1). Catalysed by dGTPase: YSA_01574.
GTP => GMP. GTP + H2O <=> GMP + Diphosphate (R00426, EC 3.6.1.9). Catalysed by nucleoside triphosphate diphosphatase: YSA_02466.
GTP => Guanosine 3'-diphosphate 5'-triphosphate. ATP + GTP <=> AMP + Guanosine 3'-diphosphate 5'-triphosphate (R00429, EC 2.7.6.5). Catalysed by GTP pyrophosphokinase: YSA_02467; GTP diphosphokinase / guanosine-3',5'-bis(diphosphate) 3'-diphosphatase: YSA_04843.
Guanosine 3'-diphosphate 5'-triphosphate <=> Guanosine 3',5'-bis(diphosphate). Guanosine 3'-diphosphate 5'-triphosphate + H2O <=> Guanosine 3',5'-bis(diphosphate) + Orthophosphate (R03409, EC 3.6.1.11, 3.6.1.40). Catalysed by exopolyphosphatase / guanosine-5'-triphosphate,3'-diphosphate pyrophosphatase: YSA_04561.
Guanosine 3',5'-bis(diphosphate) <=> GDP. Guanosine 3',5'-bis(diphosphate) + H2O <=> GDP + Diphosphate (R00336, EC 3.1.7.2). Catalysed by GTP diphosphokinase / guanosine-3',5'-bis(diphosphate) 3'-diphosphatase: YSA_04843.
GTP => 3',5'-Cyclic GMP. GTP <=> 3',5'-Cyclic GMP + Diphosphate (R00434, EC 4.6.1.1). Catalysed by adenylate cyclase, class 1: YSA_04575.
IDP <=> ITP. ATP + IDP <=> ADP + ITP (R00722, EC 2.7.4.6). Catalysed by nucleoside-diphosphate kinase: YSA_06783.
ITP => IMP. ITP + H2O <=> IMP + Diphosphate (R00720, EC 3.6.1.66). Catalysed by XTP/dITP diphosphohydrolase: YSA_04335; nucleoside triphosphate diphosphatase: YSA_02466.
ADP-ribose => D-Ribose 5-phosphate. ADP-ribose + H2O <=> AMP + D-Ribose 5-phosphate (R01054, EC 3.6.1.13, 3.6.1.-). Catalysed by ADP-ribose diphosphatase: YSA_03944; ADP compounds hydrolase: YSA_05502.
alpha-D-Ribose 1-phosphate <=> D-Ribose 5-phosphate (R01057, EC 5.4.2.2). Catalysed by phosphoglucomutase: YSA_00178; phosphomannomutase / phosphoglucomutase: YSA_02215, YSA_04816.
XTP => Xanthosine 5'-phosphate. XTP + H2O <=> Xanthosine 5'-phosphate + Diphosphate (R02720, EC 3.6.1.66). Catalysed by XTP/dITP diphosphohydrolase: YSA_04335.
dIDP <=> dITP. ATP + dIDP <=> ADP + dITP (R03530, EC 2.7.4.6). Catalysed by nucleoside-diphosphate kinase: YSA_06783.
dITP => 2'-Deoxyinosine 5'-phosphate. dITP + H2O <=> 2'-Deoxyinosine 5'-phosphate + Diphosphate (R03531, EC 3.6.1.66). Catalysed by XTP/dITP diphosphohydrolase: YSA_04335.
3'-AMP => Adenosine. 3'-AMP + H2O <=> Adenosine + Orthophosphate (R01562, EC 3.1.3.6). Catalysed by 5'/3'-nucleotidase: YSA_02531.
Guanosine 3'-phosphate => Guanosine. Guanosine 3'-phosphate + H2O <=> Guanosine + Orthophosphate (R02148, EC 3.1.3.6). Catalysed by 5'/3'-nucleotidase: YSA_02531.
Sulfate => Adenylyl sulfate. ATP + Sulfate <=> Diphosphate + Adenylyl sulfate (R00529, EC 2.7.7.4). Catalysed by bifunctional enzyme CysN/CysC: YSA_03056; sulfate adenylyltransferase subunit 2: YSA_03057.
Adenylyl sulfate => 3'-Phosphoadenylyl sulfate. ATP + Adenylyl sulfate <=> ADP + 3'-Phosphoadenylyl sulfate (R00509, EC 2.7.1.25). Catalysed by bifunctional enzyme CysN/CysC: YSA_03056.

Modules complete in this genome
De novo purine biosynthesis, PRPP + glutamine => IMP (M00048)
Adenine ribonucleotide biosynthesis, IMP => ADP,ATP (M00049)
Guanine ribonucleotide biosynthesis, IMP => GDP,GTP (M00050)
Deoxyribonucleotide biosynthesis, ADP/GDP/CDP/UDP => dATP/dGTP/dCTP/dUTP (M00053)
PRPP biosynthesis, ribose-5P => PRPP (M00005)
Guanine ribonucleotide degradation, GMP => Urate (M00959)
Adenine ribonucleotide degradation, AMP => Urate (M00958)
